# Ubiquinone and other terpenoid-quinone biosynthesis - Elizabethkingia anophelis JM-87
KEGG pathway een00130
Organism: Elizabethkingia anophelis JM-87 (Prokaryotes > Bacteria > Bacteroidota > Elizabethkingia)
Genes are placed on KEGG's reference pathway by orthology. The organism may not use every step.
Class: Metabolism > Metabolism of cofactors and vitamins

Ubiquinone (UQ), also called coenzyme Q, and plastoquinone (PQ) are electron carriers in oxidative phosphorylation and photosynthesis, respectively. The quinoid nucleus of ubiquinone is derived from the shikimate pathway; 4-hydroxybenzoate is directly formed from chorismate in bacteria, while it can be formed from either chorismate or tyrosine in yeast. The following biosynthesis of terpenoid moiety involves reactions of prenylation, decarboxylation, and three hydroxylations alternating with three methylations. The order of these reactions are somewhat different between bacteria and yeast. Phylloquinone (vitamin K1), menaquinone (vitamin K2), and tocopherol (vitamin E) are fat-soluble vitamins. Phylloquinone is a compound present in all photosynthetic plants serving as a cofactor for photosystem I-mediated electron transport. Menaquinone is an obligatory component of the electron-transfer pathway in bacteria.

Menaquinone biosynthesis, chorismate (+ polyprenyl-PP) => menaquinol (module M00116, partly present):
1) Chorismate <=> Isochorismate (R01717, EC 5.4.4.2). Catalysed by isochorismate synthase: BBD30_10710.
2) Isochorismate => 2-Succinyl-5-enolpyruvyl-6-hydroxy-3-cyclohexene-1-carboxylate. Isochorismate + 2-Oxoglutarate <=> 2-Succinyl-5-enolpyruvyl-6-hydroxy-3-cyclohexene-1-carboxylate + CO2 (R08165, EC 2.2.1.9). Catalysed by 2-succinyl-5-enolpyruvyl-6-hydroxy-3-cyclohexene-1-carboxylate synthase: BBD30_06495.
3) 2-Succinyl-5-enolpyruvyl-6-hydroxy-3-cyclohexene-1-carboxylate => (1R,6R)-6-Hydroxy-2-succinylcyclohexa-2,4-diene-1-carboxylate. Reaction R08166. No gene is listed for this step.
4) (1R,6R)-6-Hydroxy-2-succinylcyclohexa-2,4-diene-1-carboxylate => 2-Succinylbenzoate. 2-Succinylbenzoate + H2O <=> (1R,6R)-6-Hydroxy-2-succinylcyclohexa-2,4-diene-1-carboxylate (R04031, EC 4.2.1.113). Catalysed by o-succinylbenzoate synthase: BBD30_11025.
5) 2-Succinylbenzoate => 2-Succinylbenzoyl-CoA. ATP + 2-Succinylbenzoate + CoA <=> AMP + Diphosphate + 2-Succinylbenzoyl-CoA (R04030, EC 6.2.1.26). Catalysed by o-succinylbenzoate---CoA ligase: BBD30_04005.
6) 2-Succinylbenzoyl-CoA <=> 1,4-Dihydroxy-2-naphthoyl-CoA. 2-Succinylbenzoyl-CoA <=> 1,4-Dihydroxy-2-naphthoyl-CoA + H2O (R07263, EC 4.1.3.36). Catalysed by naphthoate synthase: BBD30_13645.
7) 1,4-Dihydroxy-2-naphthoyl-CoA => 1,4-Dihydroxy-2-naphthoate. 1,4-Dihydroxy-2-naphthoyl-CoA + H2O <=> 1,4-Dihydroxy-2-naphthoate + CoA (R07262, EC 3.1.2.28). Catalysed by 1,4-dihydroxy-2-naphthoyl-CoA hydrolase: BBD30_10715.
8) 1,4-Dihydroxy-2-naphthoate + all-trans-Polyprenyl diphosphate => Demethylmenaquinol. all-trans-Polyprenyl diphosphate + 1,4-Dihydroxy-2-naphthoate <=> Demethylmenaquinol + Diphosphate + CO2 (R10757, EC 2.5.1.74). Catalysed by 1,4-dihydroxy-2-naphthoate polyprenyltransferase: BBD30_13650.
9) Demethylmenaquinol => Menaquinol. Demethylmenaquinol + S-Adenosyl-L-methionine <=> Menaquinol + S-Adenosyl-L-homocysteine (R09736, EC 2.1.1.163). Catalysed by demethylmenaquinone methyltransferase / 2-methoxy-6-polyprenyl-1,4-benzoquinol methylase: BBD30_18670.

Further reactions:
  2-Methoxy-6-all-trans-polyprenyl-1,4-benzoquinol => 5-Methoxy-2-methyl-3-(all-trans-polyprenyl)benzene-1,4-diol. S-Adenosyl-L-methionine + 2-Methoxy-6-all-trans-polyprenyl-1,4-benzoquinol <=> S-Adenosyl-L-homocysteine + 5-Methoxy-2-methyl-3-(all-trans-polyprenyl)benzene-1,4-diol (R09737, EC 2.1.1.201). Catalysed by demethylmenaquinone methyltransferase / 2-methoxy-6-polyprenyl-1,4-benzoquinol methylase: BBD30_18670.
  Phylloquinone => Phylloquinol. Phylloquinone + NADH + H+ <=> Phylloquinol + NAD+ (R03816, EC 1.6.5.2). Catalysed by NAD(P)H dehydrogenase (quinone): BBD30_17670; NAD(P)H dehydrogenase (quinone): BBD30_03565.
  Menaquinone => Menaquinol. Menaquinone + H+ + NADH <=> Menaquinol + NAD+ (R02964, EC 1.6.5.2). Catalysed by NAD(P)H dehydrogenase (quinone): BBD30_17670; NAD(P)H dehydrogenase (quinone): BBD30_03565.
  3-(4-Hydroxyphenyl)pyruvate => Homogentisate. 3-(4-Hydroxyphenyl)pyruvate + Oxygen <=> Homogentisate + CO2 (R02521, EC 1.13.11.27). Catalysed by 4-hydroxyphenylpyruvate dioxygenase: BBD30_00180.
  2-Polyprenyl-6-methoxy-1,4-benzoquinone + S-Adenosyl-L-methionine <=> 2-Polyprenyl-3-methyl-6-methoxy-1,4-benzoquinone + S-Adenosyl-L-homocysteine (R08774). Catalysed by demethylmenaquinone methyltransferase / 2-methoxy-6-polyprenyl-1,4-benzoquinol methylase: BBD30_18670.
